# Phenylalanine, tyrosine and tryptophan biosynthesis - Citrobacter amalonaticus FDAARGOS_165
KEGG pathway caf00400
Organism: Citrobacter amalonaticus FDAARGOS_165 (Prokaryotes > Bacteria > Enterobacteria > Citrobacter)
Projected from a reference pathway through KEGG orthologs, so not all of it need apply to this organism.
Only part of this genome's gene assignments is listed here.
Class: Metabolism > Amino acid metabolism

Shikimate pathway, phosphoenolpyruvate + erythrose-4P => chorismate (module M00022, complete in this genome):
(1) Phosphoenolpyruvate + D-Erythrose 4-phosphate => 2-Dehydro-3-deoxy-D-arabino-heptonate 7-phosphate. Phosphoenolpyruvate + D-Erythrose 4-phosphate + H2O <=> 2-Dehydro-3-deoxy-D-arabino-heptonate 7-phosphate + Orthophosphate (R01826, EC 2.5.1.54). Catalysed by 3-deoxy-7-phosphoheptulonate synthase: AL524_08805, AL524_16200, AL524_18845.
(2) 2-Dehydro-3-deoxy-D-arabino-heptonate 7-phosphate => 3-Dehydroquinate. 2-Dehydro-3-deoxy-D-arabino-heptonate 7-phosphate <=> 3-Dehydroquinate + Orthophosphate (R03083, EC 4.2.3.4). Catalysed by 3-dehydroquinate synthase: AL524_01070.
(3) 3-Dehydroquinate <=> 3-Dehydroshikimate. 3-Dehydroquinate <=> 3-Dehydroshikimate + H2O (R03084, EC 4.2.1.10). Catalysed by 3-dehydroquinate dehydratase I: AL524_16145.
(4) 3-Dehydroshikimate <=> Shikimate. Shikimate + NADP+ <=> 3-Dehydroshikimate + NADPH + H+ (R02413, EC 1.1.1.25, 1.1.1.282). Catalysed by shikimate dehydrogenase: AL524_00680, AL524_04900; quinate/shikimate dehydrogenase: AL524_16140.
(5) Shikimate => Shikimate 3-phosphate. ATP + Shikimate <=> ADP + Shikimate 3-phosphate (R02412, EC 2.7.1.71). Catalysed by shikimate kinase: AL524_01075, AL524_21035.
(6) Shikimate 3-phosphate <=> 5-O-(1-Carboxyvinyl)-3-phosphoshikimate. Phosphoenolpyruvate + Shikimate 3-phosphate <=> Orthophosphate + 5-O-(1-Carboxyvinyl)-3-phosphoshikimate (R03460, EC 2.5.1.19). Catalysed by 3-phosphoshikimate 1-carboxyvinyltransferase: aroA (AL524_18055).
(7) 5-O-(1-Carboxyvinyl)-3-phosphoshikimate => Chorismate. 5-O-(1-Carboxyvinyl)-3-phosphoshikimate <=> Chorismate + Orthophosphate (R01714, EC 4.2.3.5). Catalysed by chorismate synthase: AL524_10355.

Tryptophan biosynthesis, chorismate => tryptophan (module M00023, complete in this genome):
(1) Chorismate => Anthranilate. Chorismate + Ammonia <=> Anthranilate + Pyruvate + H2O (R00985, EC 4.1.3.27). Catalysed by anthranilate synthase component I: AL524_14175; anthranilate synthase/phosphoribosyltransferase: AL524_14170. Alternatively: Chorismate + L-Glutamine <=> Anthranilate + Pyruvate + L-Glutamate (R00986, EC 4.1.3.27). Catalysed by anthranilate synthase component I: AL524_14175; anthranilate synthase/phosphoribosyltransferase: AL524_14170.
(2) Anthranilate <=> N-(5-Phospho-D-ribosyl)anthranilate. N-(5-Phospho-D-ribosyl)anthranilate + Diphosphate <=> Anthranilate + 5-Phospho-alpha-D-ribose 1-diphosphate (R01073, EC 2.4.2.18). Catalysed by anthranilate synthase/phosphoribosyltransferase: AL524_14170.
(3) N-(5-Phospho-D-ribosyl)anthranilate <=> 1-(2-Carboxyphenylamino)-1-deoxy-D-ribulose 5-phosphate (R03509, EC 5.3.1.24). Catalysed by indole-3-glycerol phosphate synthase / phosphoribosylanthranilate isomerase: AL524_14165.
(4) 1-(2-Carboxyphenylamino)-1-deoxy-D-ribulose 5-phosphate <=> Indoleglycerol phosphate. 1-(2-Carboxyphenylamino)-1-deoxy-D-ribulose 5-phosphate <=> Indoleglycerol phosphate + CO2 + H2O (R03508, EC 4.1.1.48). Catalysed by indole-3-glycerol phosphate synthase / phosphoribosylanthranilate isomerase: AL524_14165.
(5) Indoleglycerol phosphate <=> L-Tryptophan. L-Serine + Indoleglycerol phosphate <=> L-Tryptophan + D-Glyceraldehyde 3-phosphate + H2O (R02722, EC 4.2.1.20). Catalysed by tryptophan synthase alpha chain: AL524_14155; tryptophan synthase beta chain: trpB (AL524_14160).

Phenylalanine biosynthesis, chorismate => phenylpyruvate => phenylalanine (module M00024, complete in this genome):
(1) Chorismate <=> Prephenate (R01715, EC 5.4.99.5). Catalysed by chorismate mutase / prephenate dehydratase: AL524_08815; chorismate mutase / prephenate dehydrogenase: tyrA (AL524_08810).
(2) Prephenate => Phenylpyruvate. Prephenate <=> Phenylpyruvate + H2O + CO2 (R01373, EC 4.2.1.51). Catalysed by chorismate mutase / prephenate dehydratase: AL524_08815.
(3) Phenylpyruvate <=> L-Phenylalanine. L-Phenylalanine + 2-Oxoglutarate <=> Phenylpyruvate + L-Glutamate (R00694, EC 2.6.1.1, 2.6.1.57, 2.6.1.9). Catalysed by aspartate aminotransferase: AL524_17955; histidinol-phosphate aminotransferase: AL524_11810; aromatic-amino-acid transaminase: AL524_05140.

Tyrosine biosynthesis, chorismate => HPP => tyrosine (module M00025, complete in this genome):
(1) Chorismate <=> Prephenate. Reaction R01715 (AL524_08815, tyrA), as in step 1 of module M00024.
(2) Prephenate <=> 3-(4-Hydroxyphenyl)pyruvate. Prephenate + NAD+ <=> 3-(4-Hydroxyphenyl)pyruvate + CO2 + NADH + H+ (R01728, EC 1.3.1.12). Catalysed by chorismate mutase / prephenate dehydrogenase: tyrA.
(3) 3-(4-Hydroxyphenyl)pyruvate <=> L-Tyrosine. L-Tyrosine + 2-Oxoglutarate <=> 3-(4-Hydroxyphenyl)pyruvate + L-Glutamate (R00734, EC 2.6.1.1, 2.6.1.57, 2.6.1.9). Catalysed by aspartate aminotransferase: AL524_17955; histidinol-phosphate aminotransferase: AL524_11810; aromatic-amino-acid transaminase: AL524_05140.

Further reactions:
- Prephenate => L-Arogenate. Oxaloacetate + L-Arogenate <=> L-Aspartate + Prephenate (R01731, EC 2.6.1.57). Catalysed by aromatic-amino-acid transaminase: AL524_05140.
- L-Arogenate => L-Phenylalanine. L-Arogenate <=> L-Phenylalanine + H2O + CO2 (R00691, EC 4.2.1.51). Catalysed by chorismate mutase / prephenate dehydratase: AL524_08815.
- Shikimate <=> 3-Dehydroshikimate. Shikimate + NAD+ <=> 3-Dehydroshikimate + NADH + H+ (R06847, EC 1.1.1.282). Catalysed by quinate/shikimate dehydrogenase: AL524_16140.
- Indoleglycerol phosphate <=> Indole. Indoleglycerol phosphate <=> Indole + D-Glyceraldehyde 3-phosphate (R02340, EC 4.2.1.20). Catalysed by tryptophan synthase alpha chain: AL524_14155; tryptophan synthase beta chain: trpB.
- Indole => L-Tryptophan. L-Serine + Indole <=> L-Tryptophan + H2O (R00674, EC 4.2.1.20). Catalysed by tryptophan synthase alpha chain: AL524_14155; tryptophan synthase beta chain: trpB.
- Quinate <=> 3-Dehydroquinate. Quinate + NAD+ <=> 3-Dehydroquinate + NADH + H+ (R01872, EC 1.1.1.282). Catalysed by quinate/shikimate dehydrogenase: AL524_16140.
- Quinate <=> 3-Dehydroquinate. Quinate + NADP+ <=> 3-Dehydroquinate + NADPH + H+ (R06846, EC 1.1.1.282). Catalysed by quinate/shikimate dehydrogenase: AL524_16140.

Modules complete in this genome:
- Shikimate pathway, phosphoenolpyruvate + erythrose-4P => chorismate (M00022)
- Tryptophan biosynthesis, chorismate => tryptophan (M00023)
- Phenylalanine biosynthesis, chorismate => phenylpyruvate => phenylalanine (M00024)
- Tyrosine biosynthesis, chorismate => HPP => tyrosine (M00025)
